Lysine biosynthesis in Metamycoplasma hominis
Subsystem of 2098.79 (emmamglass/PATHGENN), a genome-scale metabolic model of Metamycoplasma hominis. It holds 3 reactions and 2 genes.
The model file names no subsystems; reactions are grouped by the subsystem or pathway that their identifiers have in BiGG, VMH, KEGG or MetaCyc, so a group may be only a fragment of its pathway.
Gene identifiers with a prefix, such as slac:SKTS_14590, appear to be sequence matches in KEGG and can belong to other species.

- Ala-Ala + UDP-N-acetylmuramoyl-L-alanyl-D-gamma-glutamyl-meso-2-6-diaminopimelate + ATP <=> UDP-N-acetylmuramoyl-L-alanyl-D-glutamyl-6-carboxy-L-lysyl-D-alanyl- D-alanine + ADP + Phosphate + H+ in the cytosol. UDP-N-acetylmuramoyl-L-alanyl-D-glutamyl-meso-2,6-diaminopimeloyl-D-alanyl-D-alanine synthetase (EC 6.3.2.10, 6.3.2.15), encoded by slac:SKTS_14590.
- N-Succinyl-L-2,6-diaminopimelate + H2O <=> Succinate + LL-2,6-Diaminopimelate in the cytosol. N-Succinyl-LL-2,6-diaminoheptanedioate amidohydrolase (EC 3.5.1.18), encoded by mho:MHO_5090.
- L-2-Aminoadipate + 2-Oxoglutarate <=> L-Glutamate + 2-Oxoadipate in the cytosol. L-2-Aminoadipate:2-oxoglutarate aminotransferase (EC 2.6.1.39), no gene assigned.

Genes: slac:SKTS_14590, mho:MHO_5090